Glycine and Serine Metabolism in an organism or community that the file does not name
Subsystem of B_bin.3 (SizheQiu/OralMicroIX), a genome-scale metabolic model of an organism or community that the file does not name. It holds 3 reactions and 2 genes.
The model file names no subsystems; reactions are grouped by the subsystem or pathway that their identifiers have in BiGG, VMH, KEGG or MetaCyc, so a group may be only a fragment of its pathway.

reaction | equation | compartment | EC | gene rule | PMID
D-serine dehydrogenase | NADP+ + D-Serine <-> 2-Aminomalonate semialdehyde + H+ + NADPH | cytosol | - | k141_659670_length_20904_cov_59_4715_7 | -
L-serine dehydrogenase | NADP+ + L-Serine <-> 2-Aminomalonate semialdehyde + H+ + NADPH | cytosol | 1.1.1.276 | k141_659670_length_20904_cov_59_4715_7 | -
Phosphoserine phosphatase (L-serine) | H2O + O-Phospho-L-serine -> Phosphate + L-Serine | cytosol | 3.1.3.3 | k141_212892_length_80268_cov_36_4834_89 | -